A KEGG organism pathway
Organism: Carnobacterium sp. PL17GRE32 (Prokaryotes > Bacteria > Bacilli > Carnobacterium)
The steps and any description are KEGG's general ones. This genome's genes are matched to them by orthology.

[Genes]
FPV25_02835: acyl--CoA ligase [K01897; EC 6.2.1.3]
mvk (FPV25_08955): mevalonate kinase [K00869; EC 2.7.1.36]
FPV25_06940: catalase [K03781; EC 1.11.1.6]
FPV25_07995: superoxide dismutase [K04564; EC 1.15.1.1]

This pathway is Peroxisome - Carnobacterium sp. PL17GRE32.
KEGG pathway carn04146
Class: Cellular Processes > Transport and catabolism

Peroxisomes are essential organelles that play a key role in redox signalling and lipid homeostasis. They contribute to many crucial metabolic processes such as fatty acid oxidation, biosynthesis of ether lipids and free radical detoxification. The biogenesis of peroxisomes starts with the early peroxins PEX3, PEX16 and PEX19 and proceeds via several steps. The import of membrane proteins into peroxisomes needs PEX19 for recognition, targeting and insertion via docking at PEX3. Matrix proteins in the cytosol are recognized by peroxisomal targeting signals (PTS) and transported to the docking complex at the peroxisomal membrane. Peroxisomes' deficiencies lead to severe and often fatal inherited peroxisomal disorders (PD). PDs are usually classified in two groups. The first group is disorders of peroxisome biogenesis which include Zellweger syndrome, and the second group is single peroxisomal enzyme deficiencies.
